One subsystem of Path2Models BMID000000141128, a genome-scale metabolic model of Pantoea sp. (strain At-9b): 44 reactions and 66 genes.
The model assigns no subsystems; reactions are grouped by the KEGG pathway of their KEGG reaction, so a group may be only a fragment of its pathway. Arrows are two-way because the pipeline did not curate directions.

reaction | equation | compartment | EC | gene rule | PMID
UDP-glucose 4-epimerase | UDP-D-glucose(2-) <-> UDP-alpha-D-galactose | intracellular | 5.1.3.2 | Pat9b_2584 or MetaCyc_GI0L_2645_MONOMER | -
UDP-glucose:alpha-D-galactose-1-phosphate uridylyltransferase | alpha-D-galactose 1-phosphate(2-) + UDP-D-glucose(2-) <-> alpha-D-glucose 1-phosphate(2-) + UDP-alpha-D-galactose | intracellular | 2.7.7.12 | Pat9b_1150 or MetaCyc_GI0L_1196_MONOMER | -
alpha-D-Glucose 1-phosphate 1,6-phosphomutase | alpha-D-glucose 6-phosphate(2-) <-> alpha-D-glucose 1-phosphate(2-) | intracellular | 5.4.2.10, 5.4.2.2, 5.4.2.5, 5.4.2.6, 5.4.2.8 | Pat9b_1097 or MetaCyc_GI0L_1140_MONOMER | -
UTP:alpha-D-glucose-1-phosphate uridylyltransferase | H(+) + diphosphate(3-) + UDP-D-glucose(2-) <-> H(+) + UTP (3-) + alpha-D-glucose 1-phosphate(2-) | intracellular | 2.7.7.9 | Pat9b_2183 or Pat9b_2585 or MetaCyc_GI0L_2238_MONOMER | -
ATP:alpha-D-glucose-1-phosphate adenylyltransferase | H(+) + ATP + alpha-D-glucose 1-phosphate(2-) <-> diphosphate(3-) + ADP-D-glucose | intracellular | 2.7.7.27 | Pat9b_0245 or MetaCyc_GI0L_264_MONOMER | -
GTP:alpha-D-mannose-1-phosphate guanylyltransferase | H(+) + GTP + alpha-D-mannose 1-phosphate(2-) <-> diphosphate(3-) + GDP-alpha-D-mannose | intracellular | 2.7.7.13 | Pat9b_4996 or MetaCyc_GI0L_5154_MONOMER | -
GDP:D-mannose-1-phosphate guanylyltransferase | H(+) + GDP-alpha-D-mannose + phosphate <-> H(+) + GDP(2-) + alpha-D-mannose 1-phosphate(2-) | intracellular | 2.7.7.22 | Pat9b_4996 | -
D-mannose 6-phosphate 1,6-phosphomutase | alpha-D-mannose 1-phosphate(2-) <-> D-mannopyranose 6-phosphate(2-) | intracellular | 5.4.2.8 | Pat9b_4997 or MetaCyc_GI0L_5155_MONOMER | -
Protein-N(pai)-phosphohistidine:sugar N(pai)-phosphotransferase | 2 H(+) + D-mannopyranose 6-phosphate(2-) + Protein histidine <-> D-mannopyranose + Protein N(pi)-phospho-L-histidine | intracellular | 2.7.1.69 | Pat9b_2236 or Pat9b_2237 or Pat9b_2238 | -
Protein-N(pai)-phosphohistidine:sugar N(pai)-phosphotransferase | 2 H(+) + alpha-D-glucose 6-phosphate(2-) + Protein histidine <-> D-glucopyranose + Protein N(pi)-phospho-L-histidine | intracellular | 2.7.1.69 | Pat9b_1490 or Pat9b_1757 or Pat9b_2058 or Pat9b_2840 | -
Protein-N(pai)-phosphohistidine:sugar N(pai)-phosphotransferase | 2 H(+) + N-acetyl-beta-muramate 6-phosphate + Protein histidine <-> N-acetylmuramate + Protein N(pi)-phospho-L-histidine | intracellular | 2.7.1.69 | Pat9b_2840 | -
Protein-N(pai)-phosphohistidine:sugar N(pai)-phosphotransferase | 2 H(+) + N-acetyl-D-glucosamine 6-phosphate + Protein histidine <-> N-acetyl-D-glucosamine + Protein N(pi)-phospho-L-histidine | intracellular | 2.7.1.69 | Pat9b_1089 | -
chitobiose N-acetylglucosaminohydrolase | N,N'-diacetylchitobiose + H2O <-> 2 N-acetyl-D-glucosamine | intracellular | 3.2.1.52 | Pat9b_0527 or Pat9b_1497 or Pat9b_2624 or MetaCyc_GI0L_549_MONOMER or MetaCyc_GI0L_2685_MONOMER | -
D-Mannitol:NAD+ 2-oxidoreductase | H2O + chitin <-> N-acetyl-D-glucosamine + chitin | intracellular | 3.2.1.14 | Pat9b_1528 or Pat9b_3306 | -
[1,4-(N-Acetyl-beta-D-glucosaminyl)]n glycanohydrolase | H2O + chitin <-> N-acetyl-D-glucosaminide + chitin | intracellular | 3.2.1.14 | Pat9b_1528 or Pat9b_3306 | -
Chitin amidohydrolase | H2O + chitin <-> acetate + chitosan | intracellular | 3.5.1.41 | MetaCyc_GI0L_826_MONOMER | -
N-Acetyl-D-glucosamine-6-phosphate amidohydrolase | H2O + N-acetyl-D-glucosamine 6-phosphate <-> acetate + 2-ammonio-2-deoxy-D-glucopyranose 6-phosphate(1-) | intracellular | 3.5.1.25 | Pat9b_1087 or MetaCyc_GI0L_1130_MONOMER or MetaCyc_GI0L_1942_MONOMER | -
L-glutamine:D-fructose-6-phosphate isomerase (deaminating) | L-glutamine zwitterion + beta-D-fructofuranose 6-phosphate(2-) <-> 2-ammonio-2-deoxy-D-glucopyranose 6-phosphate(1-) + L-glutamate | intracellular | 2.6.1.16 | Pat9b_3983 or Pat9b_1088 or Pat9b_1509 or MetaCyc_GI0L_4090_MONOMER | -
D-glucosamine-6-phosphate aminohydrolase (ketol isomerizing) | H2O + 2-ammonio-2-deoxy-D-glucopyranose 6-phosphate(1-) <-> NH4(+) + beta-D-fructofuranose 6-phosphate(2-) | intracellular | 3.5.99.6 | Pat9b_1088 or Pat9b_1509 or Pat9b_3983 or MetaCyc_GI0L_1131_MONOMER | -
alpha-D-Glucose 6-phosphate ketol-isomerase | beta-D-fructofuranose 6-phosphate(2-) <-> alpha-D-glucose 6-phosphate(2-) | intracellular | 5.3.1.9 | Pat9b_0237 or MetaCyc_GI0L_256_MONOMER | -
ATP:alpha-D-glucose 6-phosphotransferase | H(+) + alpha-D-glucose 6-phosphate(2-) + ADP <-> ATP + alpha-D-glucose | intracellular | 2.7.1.1, 2.7.1.2 | Pat9b_2817 | -
Polyphosphate:D-glucose 6-phosphotransferase | an oligophosphate + alpha-D-glucose <-> an oligophosphate + alpha-D-glucose 6-phosphate(2-) | intracellular | 2.7.1.63 | Pat9b_2817 | -
ATP:D-fructose 6-phosphotransferase | H(+) + ADP + beta-D-fructofuranose 6-phosphate(2-) <-> beta-D-fructofuranose + ATP | intracellular | 2.7.1.1, 2.7.1.4 | Pat9b_0890 or Pat9b_4143 or MetaCyc_GI0L_5605_MONOMER | -
D-mannose-6-phosphate aldose-ketose-isomerase | beta-D-fructofuranose 6-phosphate(2-) <-> D-mannopyranose 6-phosphate(2-) | intracellular | 5.3.1.8 | Pat9b_1760 or MetaCyc_GI0L_1814_MONOMER | -
ATP:D-mannose 6-phosphotransferase | H(+) + D-mannopyranose 6-phosphate(2-) + ADP <-> D-mannopyranose + ATP | intracellular | 2.7.1.1, 2.7.1.7 | Pat9b_2236 or Pat9b_2237 or Pat9b_2238 | -
D-Glucosamine 1-phosphate 1,6-phosphomutase | alpha-D-glucosamine 1-phosphate(1-) <-> 2-ammonio-2-deoxy-D-glucopyranose 6-phosphate(1-) | intracellular | 5.4.2.10, 5.4.2.2 | Pat9b_0504 or MetaCyc_GI0L_524_MONOMER | -
acetyl-CoA:D-glucosamine-6-phosphate N-acetyltransferase | H(+) + CoA + N-acetyl-D-glucosamine 6-phosphate <-> acetyl-CoA(4-) + 2-ammonio-2-deoxy-D-glucopyranose 6-phosphate(1-) | intracellular | 2.3.1.4 | Pat9b_1087 | -
Acetyl-CoA:D-glucosamine-1-phosphate N-acetyltransferase | H(+) + CoA + N-acetyl-alpha-D-glucosamine 1-phosphate(2-) <-> acetyl-CoA(4-) + alpha-D-glucosamine 1-phosphate(1-) | intracellular | 2.3.1.157 | Pat9b_3982 or MetaCyc_GI0L_4089_MONOMER | -
R07659 | UDP-4-amino-4-deoxy-beta-L-arabinose + 2-oxoglutarate <-> UDP-beta-L-threo-pentopyranos-4-ulose(2-) + L-glutamate | intracellular | 2.6.1.87 | Pat9b_5648 | -
R07658 | NAD(+) + UDP-alpha-D-glucuronate(3-) <-> NADH(2-) + CO(2) + UDP-beta-L-threo-pentopyranos-4-ulose(2-) | intracellular | 1.1.1.305 | Pat9b_5646 | -
UDP-glucose:NAD+ 6-oxidoreductase | H2O + UDP-D-glucose(2-) + 2 NAD(+) <-> 3 H(+) + 2 NADH(2-) + UDP-alpha-D-glucuronate(3-) | intracellular | 1.1.1.22 | Pat9b_2182 or MetaCyc_GI0L_2237_MONOMER | -
UDP-N-acetyl-D-mannosamine:NAD+ 1-oxidoreductase | H2O + 2 NAD(+) + UDP-N-acetyl-alpha-D-mannosamine <-> 3 H(+) + 2 NADH(2-) + UDP-N-acetyl-alpha-D-mannosaminouronate | intracellular | 1.1.1.336 | Pat9b_0145 | -
UDP-N-acetylmuramate:NADP+ oxidoreductase | H(+) + NADH(2-) + UDP-N-acetyl-3-O-(1-carboxylatovinyl)-alpha-D-glucosamine <-> UDP-N-acetyl-alpha-D-muramate + NAD(+) | intracellular | 1.1.1.158 | Pat9b_0199 | -
UDP-N-acetylmuramate:NADP+ oxidoreductase | H(+) + UDP-N-acetyl-3-O-(1-carboxylatovinyl)-alpha-D-glucosamine + NADPH <-> NADP(+) + UDP-N-acetyl-alpha-D-muramate | intracellular | 1.1.1.158 | Pat9b_0199 or MetaCyc_GI0L_209_MONOMER | -
UDP-glucuronate 4-epimerase | UDP-alpha-D-galacturonate <-> UDP-alpha-D-glucuronate(3-) | intracellular | 5.1.3.6 | Pat9b_2181 | -
UTP:N-acetyl-alpha-D-glucosamine-1-phosphate uridylyltransferase | H(+) + diphosphate(3-) + UDP-N-acetyl-alpha-D-glucosamine(2-) <-> H(+) + UTP (3-) + N-acetyl-alpha-D-glucosamine 1-phosphate(2-) | intracellular | 2.7.7.23 | Pat9b_3982 or MetaCyc_GI0L_4089_MONOMER | -
UTP:alpha-D-galactose-1-phosphate uridylyltransferase | H(+) + diphosphate(3-) + UDP-alpha-D-galactose <-> H(+) + UTP (3-) + alpha-D-galactose 1-phosphate(2-) | intracellular | 2.7.7.10 | Pat9b_1150 | -
ATP:D-galactose 1-phosphotransferase | H(+) + alpha-D-galactose 1-phosphate(2-) + ADP <-> ATP + D-galactopyranose | intracellular | 2.7.1.6 | Pat9b_1149 | -
UDP-N-acetyl-D-glucosamine 2-epimerase | H2O + UDP-N-acetyl-alpha-D-glucosamine(2-) <-> H(+) + UDP + N-acetyl-alpha-D-mannosamine | intracellular | 3.2.1.-, 3.2.1.183, 5.1.3.14 | Pat9b_0144 | -
R07660 | H(+) + UDP-4-deoxy-4-formamido-beta-L-arabinose + (6S)-5,6,7,8-tetrahydrofolate <-> UDP-4-amino-4-deoxy-beta-L-arabinose + 10-formyltetrahydrofolate(2-) | intracellular | 2.1.2.13 | Pat9b_5646 | -
UDP-4-deoxy-4-formamido-L-arabinose:undecaprenyl-phosphate 4-deoxy-4-formamido-L-arabinosyltransferase | UDP-4-deoxy-4-formamido-beta-L-arabinose + ditrans,octacis-undecaprenyl phosphate <-> 4-deoxy-4-formamido-alpha-L-arabinopyranosyl di-trans,octa-cis-undecaprenyl phosphate + UDP | intracellular | 2.4.2.-, 2.7.8.30, 2.7.8.- | Pat9b_5647 | -
UDP-N-acetyl-D-glucosamine 2-epimerase | UDP-N-acetyl-alpha-D-glucosamine(2-) <-> UDP-N-acetyl-alpha-D-mannosamine | intracellular | 5.1.3.14 | Pat9b_0144 or MetaCyc_GI0L_146_MONOMER | -
Phosphoenolpyruvate:UDP-N-acetyl-D-glucosamine 1-carboxyvinyl-transferase | UDP-N-acetyl-alpha-D-glucosamine(2-) + phosphoenolpyruvate <-> UDP-N-acetyl-3-O-(1-carboxylatovinyl)-alpha-D-glucosamine + phosphate | intracellular | 2.5.1.7 | Pat9b_0475 or MetaCyc_GI0L_495_MONOMER | -
N-acetylmuramate 6-phosphate hydro-lyase (N-acetyl-D-glucosamine 6-phosphate forming) | (R)-lactate + N-acetyl-D-glucosamine 6-phosphate <-> N-acetyl-beta-muramate 6-phosphate + H2O | intracellular | 4.2.1.126 | Pat9b_0330 | -

Genes: Pat9b_1490, Pat9b_1757, Pat9b_2058, Pat9b_2840, Pat9b_0237, MetaCyc_GI0L_256_MONOMER, Pat9b_1097, MetaCyc_GI0L_1140_MONOMER, Pat9b_2817, Pat9b_2183, Pat9b_2585, MetaCyc_GI0L_2238_MONOMER, Pat9b_2182, MetaCyc_GI0L_2237_MONOMER, Pat9b_2236, Pat9b_2237, Pat9b_2238, Pat9b_0890, Pat9b_4143, MetaCyc_GI0L_5605_MONOMER, Pat9b_1760, MetaCyc_GI0L_1814_MONOMER, Pat9b_4997, MetaCyc_GI0L_5155_MONOMER, Pat9b_4996, MetaCyc_GI0L_5154_MONOMER, Pat9b_2584, MetaCyc_GI0L_2645_MONOMER, Pat9b_1150, MetaCyc_GI0L_1196_MONOMER, Pat9b_1149, Pat9b_3983, Pat9b_1088, Pat9b_1509, MetaCyc_GI0L_4090_MONOMER, Pat9b_2181, Pat9b_0245, MetaCyc_GI0L_264_MONOMER, Pat9b_3982, MetaCyc_GI0L_4089_MONOMER, Pat9b_0144, MetaCyc_GI0L_1131_MONOMER, Pat9b_1087, MetaCyc_GI0L_1130_MONOMER, MetaCyc_GI0L_1942_MONOMER, Pat9b_0504, MetaCyc_GI0L_524_MONOMER, Pat9b_5648, Pat9b_5646, Pat9b_5647, MetaCyc_GI0L_146_MONOMER, Pat9b_0145, Pat9b_0475, MetaCyc_GI0L_495_MONOMER, Pat9b_0199, MetaCyc_GI0L_209_MONOMER, Pat9b_0330, Pat9b_0527, Pat9b_1497, Pat9b_2624, MetaCyc_GI0L_549_MONOMER, MetaCyc_GI0L_2685_MONOMER, Pat9b_1528, Pat9b_3306, Pat9b_1089, MetaCyc_GI0L_826_MONOMER

Subsystem: Amino sugar and nucleotide sugar metabolism